Cardiolipin Biosynthesis CL(14:0/18:0/18:1(11Z)/20:1(13Z)) (PW009244)

Organism: Saccharomyces cerevisiae S288C
Source: YMDB

Proteins
Probable 1-acyl-sn-glycerol-3-phosphate acyltransferase (SLC1, YDL052C, P33333); Glycerol-3-phosphate O-acyltransferase 1 (GPT1, YBL011W, P32784); Glycerol-3-phosphate O-acyltransferase 2 (GPT2, YKR067W, P36148); Lysophospholipid acyltransferase (ALE1, YOR175C, Q08548); CDP-diacylglycerol--glycerol-3-phosphate 3-phosphatidyltransferase (PGS1, YCL004W, P25578); Phosphatidate cytidylyltransferase (CDS1, YBR029C, P38221); Cardiolipin synthase (CRD1, YDL142C, Q07560); Lipase 5 (TGL5, YOR081C, Q12043); Lipase 4 (TGL4, YKR089C, P36165); Phosphatidylglycerophosphatase GEP4, mitochondrial (GEP4, YHR100C, P38812); Taz1p (N1NWI7); Cld1p (N1P9W4); Mitochondrial distribution and morphology protein 35 (MDM35, YKL053C-A, O60200); Mitochondrial distribution and morphology protein 10 (MDM10, YAL010C, P18409); Maintenance of mitochondrial morphology protein 1 (MMM1, YLL006W, P41800); Mitochondrial distribution and morphology protein 34 (MDM34, YGL219C, P53083); Phosphatidate cytidylyltransferase, mitochondrial (TAM41, YGR046W, P53230); Protein UPS1, mitochondrial (UPS1, YLR193C, Q05776); Lysophosphatidic acid:oleoyl-CoA acyltransferase 1 (LOA1, YPR139C, Q06508); Mitochondrial distribution and morphology protein 12 (MDM12, YOL009C, Q92328)

Metabolites
Coenzyme A; Glycerol 3-phosphate; Pyrophosphate; LPA(16:0/0:0); Cytidine triphosphate; Palmityl-CoA; Dihydroxyacetone phosphate; Cytidine monophosphate; NADPH; NADP; hexadec-2-enoyl-CoA; palmitoyl-CoA; hydron; water; phosphate; PA(16:0/16:1(9Z)); CL(14:0/18:0/18:1(11Z)/20:1(13Z)); 1-MLCL(0:0/16:0/16:0/16:0); 2-MLCL(16:0/16:0/16:0/0:0); CDP-DG(14:0/18:0); CDP-DG(18:1(11Z)/20:1(13Z)); PA(14:0/18:0); PGP(14:0/18:0); PG(14:0/18:0); Glycerone phosphate

Reactions of these enzymes among the pathway's metabolites
1. PA(14:0/18:0) + Hydrogen Ion + Cytidine triphosphate => Pyrophosphate + CDP-DG(14:0/18:0); enzyme: Phosphatidate cytidylyltransferase (CDS1), Phosphatidate cytidylyltransferase, mitochondrial (TAM41)
2. CDP-DG(14:0/18:0) + Glycerol 3-phosphate => PGP(14:0/18:0) + Hydrogen Ion + Cytidine monophosphate; enzyme: CDP-diacylglycerol--glycerol-3-phosphate 3-phosphatidyltransferase (PGS1)
3. PGP(14:0/18:0) + Water => Phosphate + PG(14:0/18:0); enzyme: Phosphatidylglycerophosphatase GEP4, mitochondrial (GEP4)
4. PG(14:0/18:0) + CDP-DG(18:1(11Z)/20:1(13Z)) => Cytidine monophosphate + Hydrogen Ion + CL(14:0/18:0/18:1(11Z)/20:1(13Z)); enzyme: Cardiolipin synthase (CRD1)
5. CL(14:0/18:0/18:1(11Z)/20:1(13Z)) => 1-MLCL(0:0/16:0/16:0/16:0); enzyme: Cld1p (N1P9W4)
6. 2-MLCL(16:0/16:0/16:0/0:0) => CL(14:0/18:0/18:1(11Z)/20:1(13Z)); enzyme: Taz1p (N1NWI7)